ceramide and sphingolipid recycling and degradation (yeast) in an organism or community that the file does not name
Subsystem of Oscillatoria-nigro-viridis (paromita98/RECONSTRUCTION-OF-GENOME-SCALE-METABOLIC-MODEL), a genome-scale metabolic model of an organism or community that the file does not name. It holds 56 reactions and 4 genes.

1. 2,5-dioxopentanoate:NADP+ 5-oxidoreductase (rxn00196_c0), EC 1.2.1.3, 1.1.1.70
   H2O + NADP + 2,5-Dioxopentanoate <-> 2 H+ + 2-Oxoglutarate + NADPH  (cytosol)
   Genes: NC_019729_1_3263747_3262245 or NC_019729_1_6496397_6495135 or NC_019729_1_976207_977715

2. Acetaldehyde:NAD+ oxidoreductase (rxn00506_c0), EC 1.2.1.3, 1.1.1.70
   H2O + NAD + Acetaldehyde -> 2 H+ + NADH + Acetate  (cytosol)
   Genes: NC_019729_1_3263747_3262245 or NC_019729_1_6496397_6495135 or NC_019729_1_976207_977715

3. 3-aminopropanal:NAD+ oxidoreductase (rxn00653_c0), EC 1.2.1.3, 1.1.1.70
   2 H+ + NADH + beta-Alanine <-> H2O + NAD + 3-Aminopropanal  (cytosol)
   Genes: NC_019729_1_3263747_3262245 or NC_019729_1_6496397_6495135 or NC_019729_1_976207_977715

4. Butanoate:CoA ligase (AMP-forming) (rxn00873_c0), EC 6.2.1.3
   ATP + CoA + Butyrate -> PPi + H+ + AMP + Butyryl-CoA  (cytosol)

5. Palmitate:CoA ligase (AMP-forming) (rxn00947_c0), EC 6.2.1.3
   ATP + CoA + Palmitate -> PPi + H+ + AMP + Palmitoyl-CoA  (cytosol)

6. D-Glyceraldehyde:NAD+ oxidoreductase (rxn01286_c0), EC 1.2.1.3, 1.1.1.70
   H2O + NAD + D-Glyceraldehyde -> 2 H+ + NADH + Glycerate  (cytosol)
   Genes: NC_019729_1_3263747_3262245 or NC_019729_1_6496397_6495135 or NC_019729_1_976207_977715

7. 4-Aminobutyraldehyde:NAD+ oxidoreductase (rxn01459_c0), EC 1.2.1.3, 1.1.1.70
   H2O + NADP + 4-Aminobutanal -> 2 H+ + NADPH + GABA  (cytosol)
   Genes: NC_019729_1_3263747_3262245 or NC_019729_1_6496397_6495135 or NC_019729_1_976207_977715

8. 4-aminobutanal:NAD+ 1-oxidoreductase (rxn01851_c0), EC 1.2.1.3, 1.1.1.70
   H2O + NAD + 4-Aminobutanal -> 2 H+ + NADH + GABA  (cytosol)
   Genes: NC_019729_1_3263747_3262245 or NC_019729_1_6496397_6495135 or NC_019729_1_976207_977715

9. Indole-3-acetaldehyde:NAD+ oxidoreductase (rxn01937_c0), EC 1.2.1.3, 1.1.1.70
   H2O + NAD + Indoleacetaldehyde <-> 2 H+ + NADH + Indoleacetate  (cytosol)
   Genes: NC_019729_1_3263747_3262245 or NC_019729_1_6496397_6495135 or NC_019729_1_976207_977715

10. 2-Propyn-1-al:NAD+ oxidoreductase (rxn02106_c0), EC 1.2.1.3, 1.1.1.70
   H2O + NAD + 2-Propyn-1-al <-> 2 H+ + NADH + Propynoate  (cytosol)
   Genes: NC_019729_1_3263747_3262245 or NC_019729_1_6496397_6495135 or NC_019729_1_976207_977715

11. D-Glucuronolactone:NAD+ oxidoreductase (rxn02122_c0), EC 1.2.1.3, 1.1.1.70
   2 H2O + NAD + Glucurone -> 3 H+ + NADH + D-Glucarate  (cytosol)
   Genes: NC_019729_1_3263747_3262245 or NC_019729_1_6496397_6495135 or NC_019729_1_976207_977715

12. 4-Trimethylammoniobutanal:NAD+ 1-oxidoreductase (rxn02350_c0), EC 1.2.1.47
   H2O + NAD + 4-Trimethylammoniobutanal <-> 2 H+ + NADH + gamma-butyrobetaine  (cytosol)
   Genes: NC_019729_1_3263747_3262245 or NC_019729_1_6496397_6495135 or NC_019729_1_976207_977715

13. 3,4-Dihydroxyphenylacetaldehyde:NAD+ oxidoreductase (rxn02364_c0), EC 1.2.1.3, 1.1.1.70
   H2O + NAD + Protocatechuatealdehyde <-> 2 H+ + NADH + Homoprotocatechuate  (cytosol)
   Genes: NC_019729_1_3263756_3262269 or NC_019729_1_6496397_6495135 or NC_019729_1_976207_977715

14. (S)-Methylmalonate semialdehyde:NAD+ oxidoreductase (rxn02729_c0), EC 1.2.1.3, 1.1.1.70
   H2O + NAD + 3-Oxo-2-methylpropanoate <-> 2 H+ + NADH + Methylmalonate  (cytosol)
   Genes: NC_019729_1_3263747_3262245 or NC_019729_1_6496397_6495135 or NC_019729_1_976207_977715

15. Imidazole acetaldehyde:NAD+ oxidoreductase (rxn02853_c0), EC 1.2.1.3, 1.1.1.70
   H2O + NAD + Imidazole acetaldehyde <-> 2 H+ + NADH + 4-Imidazoleacetate  (cytosol)
   Genes: NC_019729_1_3263747_3262245 or NC_019729_1_6496397_6495135 or NC_019729_1_976207_977715

16. 3alpha,7alpha-Dihydroxy-5beta-cholestan-26-al:NAD+ oxidoreductase (rxn03106_c0), EC 1.2.1.3, 1.1.1.70
   H2O + NAD + 3alpha,7alpha-Dihydroxy-5beta-cholestan-26-al <-> 2 H+ + NADH + 3alpha,7alpha-Dihydroxy-5beta-cholestanate  (cytosol)
   Genes: NC_019729_1_3263747_3262245 or NC_019729_1_6496397_6495135 or NC_019729_1_976207_977715

17. 3,4-Dihydroxymandelaldehyde:NAD+ oxidoreductase (rxn03335_c0), EC 1.2.1.3, 1.1.1.70
   H2O + NAD + 3,4-Dihydroxymandelaldehyde <-> 2 H+ + NADH + Dihydroxymandelic acid  (cytosol)
   Genes: NC_019729_1_3263747_3262245 or NC_019729_1_6496397_6495135 or NC_019729_1_976207_977715

18. 3-Methoxy-4-hydroxyphenylglycolaldehyde:NAD+ oxidoreductase (rxn03343_c0), EC 1.2.1.3, 1.1.1.70
   H2O + NAD + 3-Methoxy-4-hydroxyphenylglycolaldehyde <-> 2 H+ + NADH + Vanillylmandelic acid  (cytosol)
   Genes: NC_019729_1_3263747_3262245 or NC_019729_1_6496397_6495135 or NC_019729_1_976207_977715

19. 5-Hydroxyindoleacetaldehyde:NAD+ oxidoreductase (rxn03354_c0), EC 1.2.1.3, 1.1.1.70
   H2O + NAD + 5-Hydroxyindoleacetaldehyde <-> 2 H+ + NADH + 5-Hydroxyindoleacetate  (cytosol)
   Genes: NC_019729_1_3263747_3262245 or NC_019729_1_6496397_6495135 or NC_019729_1_976207_977715

20. N4-Acetylaminobutanal:NAD+ oxidoreductase (rxn03423_c0), EC 1.2.1.3, 1.1.1.70
   H2O + NAD + N4-Acetylaminobutanal <-> 2 H+ + NADH + 4-Acetamidobutanoate  (cytosol)
   Genes: NC_019729_1_3263747_3262245 or NC_019729_1_6496397_6495135 or NC_019729_1_976207_977715

21. Chloroacetaldehyde:NAD+ oxidoreductase (rxn03598_c0), EC 1.2.1.3, 1.1.1.70
   H2O + NAD + 2-Chloroethanal <-> 2 H+ + NADH + Chloroacetic acid  (cytosol)
   Genes: NC_019729_1_3263747_3262245 or NC_019729_1_6496397_6495135 or NC_019729_1_976207_977715

22. Aldehyde:NAD+ oxidoreductase (rxn04234_c0), EC 1.2.1.3, 1.1.1.70
   H2O + NAD + Perillaldehyde <-> 2 H+ + NADH + Perillic acid  (cytosol)
   Genes: NC_019729_1_3263747_3262245 or NC_019729_1_6496397_6495135 or NC_019729_1_976207_977715

23. FACOAL140(ISO) (rxn05247_c0), EC 6.2.1.3
   ATP + CoA + fa1 -> PPi + AMP + fa1coa  (cytosol)

24. FACOAL150(anteiso) (rxn05248_c0), EC 6.2.1.3
   ATP + CoA + fa4 -> PPi + AMP + fa4coa  (cytosol)

25. FACOAL150(ISO) (rxn05249_c0), EC 6.2.1.3
   ATP + CoA + fa3 -> PPi + AMP + fa3coa  (cytosol)

26. FACOAL160(ISO) (rxn05250_c0), EC 6.2.1.3
   ATP + CoA + fa6 -> PPi + AMP + fa6coa  (cytosol)

27. FACOAL170(anteiso) (rxn05251_c0), EC 6.2.1.3
   ATP + CoA + fa12 -> PPi + AMP + fa12coa  (cytosol)

28. FACOAL170(ISO) (rxn05252_c0), EC 6.2.1.3
   ATP + CoA + fa11 -> PPi + AMP + fa11coa  (cytosol)

29. acyl-coenzyme A ligase (rxn05736_c0), EC 6.2.1.3
   ATP + CoA + Myristic acid -> PPi + H+ + AMP + Myristoyl-CoA  (cytosol)

30. fatty-acid-CoA ligase (decanoate transport via vectoral Co-A coupling) (rxn08448_c0), EC 6.2.1.3
   ATP [cytosol] + CoA [cytosol] + H+ [extracellular space] + Decanoate [extracellular space] -> PPi [cytosol] + 2 H+ [cytosol] + AMP [cytosol] + Decanoyl-CoA [cytosol]

31. fatty-acid-CoA ligase (dodecanoate transport via vectoral Co-A coupling) (rxn08449_c0), EC 6.2.1.3
   ATP [cytosol] + CoA [cytosol] + H+ [extracellular space] + ddca [extracellular space] -> PPi [cytosol] + 2 H+ [cytosol] + AMP [cytosol] + Lauroyl-CoA [cytosol]

32. fatty-acid-CoA ligase (tetradecanoate transport via vectoral Co-A coupling) (rxn08450_c0), EC 6.2.1.3
   ATP [cytosol] + CoA [cytosol] + H+ [extracellular space] + Myristic acid [extracellular space] -> PPi [cytosol] + 2 H+ [cytosol] + AMP [cytosol] + Myristoyl-CoA [cytosol]

33. fatty-acid-CoA ligase (tetradecenoate transport via vectoral Co-A coupling) (rxn08451_c0), EC 6.2.1.3
   ATP [cytosol] + CoA [cytosol] + H+ [extracellular space] + tetradecenoate [extracellular space] -> PPi [cytosol] + H+ [cytosol] + AMP [cytosol] + Tetradecenoyl-CoA [cytosol]

34. fatty-acid-CoA ligase (hexadecanoate transport via vectoral Co-A coupling) (rxn08452_c0), EC 6.2.1.3
   ATP [cytosol] + CoA [cytosol] + H+ [extracellular space] + Palmitate [extracellular space] -> PPi [cytosol] + 2 H+ [cytosol] + AMP [cytosol] + Palmitoyl-CoA [cytosol]

35. fatty-acid-CoA ligase (hexadecenoate transport via vectoral Co-A coupling) (rxn08453_c0), EC 6.2.1.3
   ATP [cytosol] + CoA [cytosol] + H+ [extracellular space] + hexadecenoate [extracellular space] -> PPi [cytosol] + H+ [cytosol] + AMP [cytosol] + Hexadecenoyl-CoA [cytosol]

36. fatty-acid-CoA ligase (octadecanoate transport via vectoral Co-A coupling) (rxn08454_c0), EC 6.2.1.3
   ATP [cytosol] + CoA [cytosol] + H+ [extracellular space] + ocdca [extracellular space] -> PPi [cytosol] + 2 H+ [cytosol] + AMP [cytosol] + strcoa [cytosol]

37. fatty-acid-CoA ligase (octadecenoate transport via vectoral Co-A coupling) (rxn08455_c0), EC 6.2.1.3
   ATP [cytosol] + CoA [cytosol] + H+ [extracellular space] + octadecenoate [extracellular space] -> PPi [cytosol] + H+ [cytosol] + AMP [cytosol] + Octadecenoyl-CoA [cytosol]

38. fatty-acid-CoA ligase (hexanoate transport via vectoral Co-A coupling) (rxn08456_c0), EC 6.2.1.3
   ATP [cytosol] + CoA [cytosol] + H+ [extracellular space] + Hexanoate [extracellular space] -> PPi [cytosol] + 2 H+ [cytosol] + AMP [cytosol] + Hexanoyl-CoA [cytosol]

39. fatty-acid-CoA ligase (octanoate transport via vectoral Co-A coupling) (rxn08457_c0), EC 6.2.1.3
   ATP [cytosol] + CoA [cytosol] + H+ [extracellular space] + octanoate [extracellular space] -> PPi [cytosol] + 2 H+ [cytosol] + AMP [cytosol] + Octanoyl-CoA [cytosol]

40. fatty-acid--CoA ligase (octadecynoate) (rxn09447_c0), EC 6.2.1.3
   ATP + CoA + octadecynoate -> PPi + AMP + Octadecynoyl-CoA  (cytosol)

41. acyl-coenzyme A ligase (rxn09449_c0), EC 6.2.1.3
   ATP + CoA + ocdca -> PPi + H+ + AMP + strcoa  (cytosol)

42. acyl-coenzyme A ligase (rxn09452_c0), EC 6.2.1.3
   ATP + CoA + ddca -> PPi + H+ + AMP + Lauroyl-CoA  (cytosol)

43. fatty-acid--CoA ligase (decanoate), peroxisomal (rxn09453_c0), EC 6.2.1.3
   ATP + CoA + Decanoate -> PPi + H+ + AMP + Decanoyl-CoA  (cytosol)

44. 1-octanal dehydrogenase (NAD+) (rxn09975_c0), EC 1.2.1.3, 1.1.1.70
   H2O + NAD + octanal <-> 2 H+ + NADH + octanoate  (cytosol)
   Genes: NC_019729_1_3263747_3262245 or NC_019729_1_6496397_6495135 or NC_019729_1_976207_977715

45. octanoyl-CoA ligase (rxn09444_c0), EC 6.2.1.3
   ATP + CoA + octanoate -> PPi + H+ + AMP + Octanoyl-CoA  (cytosol)

46. fatty aldehyde dehydrogenase (rxn19124_c0), EC 1.2.1.3, 1.1.1.70
   H2O + NAD + 1-Octanal <-> 2 H+ + NADH + octanoate  (cytosol)
   Genes: NC_019729_1_3263747_3262245 or NC_019729_1_6496397_6495135 or NC_019729_1_976207_977715

47. fatty-acid--CoA ligase (Iso-C16:1) (rxn10019_c0), EC 6.2.1.3
   ATP + CoA + Fatty acid (Iso-C16:1) <-> PPi + H+ + AMP + Iso-C16:1 CoA  (cytosol)

48. fatty-acid--CoA ligase (anteiso-C17:1) (rxn10020_c0), EC 6.2.1.3
   ATP + CoA + Fatty acid (Anteiso-C17:1) <-> PPi + H+ + AMP + Anteiso-C17:1 CoA  (cytosol)

49. fatty-acid--CoA ligase (Iso-C17:1) (rxn10021_c0), EC 6.2.1.3
   ATP + CoA + Fatty acid (Iso-C17:1) <-> PPi + H+ + AMP + Iso-C17:1 CoA  (cytosol)

50. fatty-acid--CoA ligase (Iso-C14:0) (rxn10404_c0), EC 6.2.1.3
   ATP + CoA + fa1 -> PPi + AMP + Iso-C14:0 CoA  (cytosol)

51. fatty-acid--CoA ligase (anteiso-C15:0) (rxn10405_c0), EC 6.2.1.3
   ATP + CoA + fa4 -> PPi + AMP + Anteiso-C15:0 CoA  (cytosol)

52. fatty-acid--CoA ligase (Iso-C15:0) (rxn10406_c0), EC 6.2.1.3
   ATP + CoA + fa3 -> PPi + AMP + Iso-C15:0 CoA  (cytosol)

53. fatty-acid--CoA ligase (Iso-C16:0) (rxn10407_c0), EC 6.2.1.3
   ATP + CoA + fa6 -> PPi + AMP + Iso-C16:0 CoA  (cytosol)

54. fatty-acid--CoA ligase (Iso-C17:0) (rxn10409_c0), EC 6.2.1.3
   ATP + CoA + fa11 -> PPi + AMP + Iso-C17:0 CoA  (cytosol)

55. acyl coa transferase (c18:1(c9)) (rxn12282_c0), EC 6.2.1.3
   ATP + CoA + Oleate -> PPi + H+ + AMP + cis-octadec-9-enoyl-coa  (cytosol)

56. 3-Butyn-1-al:NAD+ oxidoreductase (rxn33160_c0), EC 1.2.1.3, 1.1.1.70
   H2O + NAD + 3-Butyn-1-al <-> 2 H+ + NADH + 3-Butynoate  (cytosol)
   Genes: NC_019729_1_3263747_3262245 or NC_019729_1_6496397_6495135 or NC_019729_1_976207_977715